AGORA2 Staphylococcus aureus M0946: CoA synthesis
Organism: Staphylococcus aureus M0946
11 reactions and 10 genes.

1. acyl-carrier protein synthase, EC 2.7.8.7
   apoprotein + CoA => acyl carrier protein + H+ + adenosine 3,5-bismonophosphate(4-)  (cytosol)
   Genes: WUK_RS10075

2. 3-methyl-2-oxobutanoate hydroxymethyltransferase, EC 2.1.2.11
   3-methyl-2-oxobutanoate + H2O + 5,10-Methylenetetrahydrofolate => 2-Dehydropantoate + 5,6,7,8-Tetrahydrofolate  (cytosol)
   Genes: 1169255.3.626.peg

3. 2-dehydropantoate 2-reductase, EC 1.1.1.169
   2-Dehydropantoate + H+ + NADPH => NADP+ + (R)-Pantoate  (cytosol)
   Genes: 1169255.3.625.peg or 1169255.3.772.peg

4. pantothenate synthase, EC 6.3.2.1
   beta-alanine + ATP + (R)-Pantoate => AMP + H+ + (R)-Pantothenate + Diphosphate  (cytosol)
   Genes: 1169255.3.627.peg

5. Pantothenate Kinase, EC 2.7.1.33
   ATP + (R)-Pantothenate => D-4-Phosphopantothenate + ADP + H+  (cytosol)
   Genes: 1169255.3.1085_8.peg

6. Phosphopantothenate-Cysteine Ligase, EC 6.3.2.-, 6.3.2.5
   D-4-Phosphopantothenate + ATP + L-cysteine => N-((R)-4-Phosphopantothenoyl)-L-cysteine + AMP + H+ + Diphosphate  (cytosol)
   Genes: WUK_RS14975

7. Phosphopantothenoylcysteine Decarboxylase, EC 4.1.1.36
   N-((R)-4-Phosphopantothenoyl)-L-cysteine + H+ => CO2 + Pantetheine 4-phosphate  (cytosol)
   Genes: 1169255.3.2122.peg

8. Phosphopantetheine Adenylyltransferase (Ec 2.7.7.3)
   ATP + H+ + Pantetheine 4-phosphate => Dephospho-CoA + Diphosphate  (cytosol)
   Genes: 1169255.3.2208_15.peg

9. Dephospho Coenzyme A Kinase, EC 2.7.1.24
   ATP + Dephospho-CoA => ADP + CoA + H+  (cytosol)
   Genes: 1169255.3.1544_12.peg

10. ATP:Pantothenate 4-Phosphotransferase, EC 2.7.1.33
   ATP + pantetheine <=> ADP + H+ + Pantetheine 4-phosphate  (cytosol)
   Genes: 1169255.3.1085_8.peg

11. (R)-4-Phosphopantothenate:L-Cysteine Ligase Ec:6.3.2.5
   D-4-Phosphopantothenate + CTP + L-cysteine => N-((R)-4-Phosphopantothenoyl)-L-cysteine + CMP + H+ + Diphosphate  (cytosol)
   Genes: 1169255.3.2122.peg